output_orthofinder_from_HS (PaulineGHG/aucomana): Reactions with no subsystem (part 3 of 3)
Organism: an organism or community that the file does not name
506 reactions and 517 genes.

344. porphobilinogen deaminase
   a holo-[hydroxymethylbilane synthase] + porphobilinogen => a holo [hydroxymethylbilane synthase] ES intermediate + ammonium  (cytosol)
   Genes: LF82_0977

345. porphobilinogen deaminase
   a holo [hydroxymethylbilane synthase] ES intermediate + porphobilinogen => a [hydroxymethylbilane synthase] ES2 intermediate + ammonium  (cytosol)
   Genes: LF82_0977

346. aldehyde ferredoxin oxidoreductase
   crotonaldehyde + H2O + 2 an oxidized ferredoxin [iron-sulfur] cluster => crotonate + 3 H+ + 2 a reduced ferredoxin [iron-sulfur] cluster  (cytosol)
   Genes: LF82_2864

347. aldehyde ferredoxin oxidoreductase
   1-propanal + H2O + 2 an oxidized ferredoxin [iron-sulfur] cluster => 2 a reduced ferredoxin [iron-sulfur] cluster + propanoate + 3 H+  (cytosol)
   Genes: LF82_2864

348. aldehyde ferredoxin oxidoreductase
   glutaraldehyde + H2O + 2 an oxidized ferredoxin [iron-sulfur] cluster => glutarate semialdehyde + 2 a reduced ferredoxin [iron-sulfur] cluster + 3 H+  (cytosol)
   Genes: LF82_2864

349. lipopolysaccharide 1,3-galactosyltransferase
   UDP-α-D-galactose + galactosyl-(1→6)-glucosyl-(1→3)-(heptosyl)3-Kdo2-lipid A-bisphosphate => galactosyl-(1→3)-[galactosyl-(1→6)]-glucosyl-(1→3)-(heptosyl)3-Kdo2-lipid A-bisphosphate + UDP + H+  (cytosol)
   Genes: LF82_563

350. multidrug ABC transporter, permease/ATP-binding protein
   ATP [cytosol] + a penicillin [cytosol] + H2O [cytosol] => ADP [cytosol] + a penicillin [extracellular] + phosphate [cytosol] + H+ [cytosol]
   Genes: (LF82_1286) or (LF82_1285)

351. multidrug resistance, ATP-binding protein mdlA
   ATP [cytosol] + a macrolide antibiotic [cytosol] + H2O [cytosol] => ADP [cytosol] + a macrolide antibiotic [extracellular] + phosphate [cytosol] + H+ [cytosol]
   Genes: (LF82_1286) or (LF82_1285)

352. hydroxyacylglutathione hydrolase
   S-(2-hydroxyacyl)glutathione + H2O => glutathione + a 2-hydroxy carboxylate + H+  (cytosol)
   Genes: LF82_0862

353. histidinol dehydrogenase
   histidinol + H2O + 2 NAD+ => L-histidine + 2 NADH + 3 H+  (cytosol)
   Genes: LF82_1001

354. 4-alpha-glucanotransferase
   an α-limit dextrin <=> a α-limit dextrin with short branches  (cytosol)
   Genes: LF82_1264

355. chaperonin GroS
   an unfolded protein + ATP + H2O => a protein + ADP + phosphate + H+  (cytosol)
   Genes: (LF82_1037) or (LF82_0923) or (LF82_0924)

356. C-terminal processing peptidase
   a protein + H2O => 2 a peptide + 2 H+  (cytosol)
   Genes: LF82_1713

357. protease Do
   H2O + a protein => 2 a peptide + 2 H+  (cytosol)
   Genes: LF82_0461

358. ATP-dependent protease La
   a protein + H2O => 2 a peptide + 2 H+  (cytosol)
   Genes: LF82_1216

359. outer membrane protein A
   H2O + a protein => 2 a peptide  (cytosol)
   Genes: LF82_1559

360. ATP-dependent Clp protease ATP-binding subunit ClpA
   a protein + ATP + 2 H2O => 2 a peptide + ADP + phosphate + 3 H+  (cytosol)
   Genes: (LF82_0317) or (LF82_0321) or (LF82_0319)

361. protease III
   a protein + H2O => 2 a peptide + 2 H+  (cytosol)
   Genes: LF82_1765

362. heat shock protein HslVU, ATPase subunit HslU
   H2O + a protein => 2 a peptide + 2 H+  (cytosol)
   Genes: LF82_1039

363. tRNA-specific adenosine deaminase
   H+ + an adenosine34 in [tRNAArg2] + H2O => an inosine34 in [tRNAArg2] + ammonium  (cytosol)
   Genes: LF82_2213

364. lipoate--GcvH protein ligase
   [glycine cleavage system lipoyl-carrier protein]-L-lysine + ATP + (R)-lipoate => AMP + diphosphate + a [glycine-cleavage complex H protein] N6-[(R)-lipoyl]-L-lysine + H+  (cytosol)
   Genes: LF82_1219

365. ribosomal large subunit L3 protein glutamine methyltransferase
   S-adenosyl-L-methionine + a [ribosomal protein L3]-L-glutamine => a [ribosomal protein L3]-N5-methyl-L-glutamine + S-adenosyl-L-homocysteine + H+  (cytosol)
   Genes: LF82_1724

366. dihydrouridine synthase
   a uridine in tRNA + NADPH + H+ => a 5,6-dihydrouridine in tRNA + NADP+  (cytosol)
   Genes: (LF82_0533) or (LF82_0532) or (LF82_0531)

367. non-canonical purine NTP pyrophosphatase, RdgB/HAM1 family
   dITP + H2O => H+ + dIMP + diphosphate  (cytosol)
   Genes: LF82_1828

368. non-canonical purine NTP pyrophosphatase, RdgB/HAM1 family
   XTP + H2O => H+ + XMP + diphosphate  (cytosol)
   Genes: LF82_1828

369. GMP synthase (glutamine-hydrolyzing)
   XMP + ammonium + ATP => GMP + AMP + diphosphate + 2 H+  (cytosol)
   Genes: LF82_0953

370. guanosine monophosphate reductase
   GMP + NADPH + 2 H+ => NADP+ + IMP + ammonium  (cytosol)
   Genes: LF82_0955

371. enterobactin hydrolase
   enterobactin + 3 H2O => 3 H+ + 3 N-(2,3-dihydroxybenzoyl)-L-serine  (cytosol)
   Genes: LF82_0646

372. tRNA 2-selenouridine synthase
   selenophosphate + a 5-[(methylamino)methyl]-2-thiouridine34 in tRNA + geranyl diphosphate + H2O => a 5-methylaminomethyl-2-selenouridine34 in tRNA + (2E)-3,7-dimethylocta-2,6-diene-1-thiol + diphosphate + phosphate  (cytosol)
   Genes: LF82_2560

373. trans-aconitate 2-methyltransferase
   S-adenosyl-L-methionine + trans-aconitate => (E)-3-(methoxycarbonyl)pent-2-enedioate + S-adenosyl-L-homocysteine  (cytosol)
   Genes: LF82_2217

374. uracil-DNA glycosylase
   a uracil in DNA + H2O => an apyrimidinic site in DNA + uracil  (cytosol)
   Genes: LF82_2382

375. exodeoxyribonuclease V
   a double stranded DNA + H2O => a 5'-phosphooligonucleotide  (cytosol)
   Genes: (LF82_1835) or (LF82_1834) or (LF82_1836)

376. DNA repair protein RecO
   an unstable RecA filament-DNA complex => a stabilized RecA filament-DNA complex  (cytosol)
   Genes: LF82_1841

377. excinuclease ABC, A subunit
   DNA with lesion + H2O => DNA without lesion  (cytosol)
   Genes: (LF82_2397) or (LF82_2395) or (LF82_2396) or (LF82_0303)

378. A/G-specific adenine glycosylase
   DNA with adenine:7,8-dihydro-8-oxoguanine mismatch + H2O => an apurinic site within DNA + adenine  (cytosol)
   Genes: LF82_1430

379. N-methyl-L-tryptophan oxidase
   dioxygen + H2O + N-methyl-L-tryptophan => hydrogen peroxide + formaldehyde + L-tryptophan  (cytosol)
   Genes: LF82_2154

380. NADH oxidoreductase hcr
   an oxidized hybrid-cluster protein + NADH => a reduced hybrid-cluster protein + NAD+  (cytosol)
   Genes: LF82_0967

381. beta-aspartyl peptidase
   β-aspartyl dipeptide + H2O => L-aspartate + a proteinogenic amino acid  (cytosol)
   Genes: LF82_1082

382. penicillin-binding protein 7
   peptidoglycan D-alanyl-DAP crosslink + H2O => peptidoglycan tetrapeptide, glycan chain 1 + peptidoglycan tetrapeptide, glycan chain 2  (cytosol)
   Genes: LF82_1600

383. purine nucleoside phosphoramidase
   GMP-N-ε-(N-α-acetyl lysine methyl ester) 5'-phosphoramidate + H2O => GMP + N-α-acetyl lysine methyl ester  (cytosol)
   Genes: LF82_0995

384. replicative DNA helicase homolog
   ATP + H2O + a supercoiled duplex DNA => ADP + phosphate + 2 a single stranded DNA  (cytosol)
   Genes: (LF82_0502) or (LF82_1033) or (LF82_660) or (LF82_3029) or (LF82_1032) or (LF82_0974) or (LF82_0489)

385. NADH pyrophosphatase
   NADH + H2O => AMP + reduced β-nicotinamide D-ribonucleotide + 2 H+  (cytosol)
   Genes: LF82_1530

386. alpha-xylosidase
   xylan + H2O => α-D-xylopyranose  (cytosol)
   Genes: LF82_3357

387. aminopeptidase YpdF
   an aminopeptidase substrate + H2O => a peptide + a proteinogenic amino acid + 2 H+  (cytosol)
   Genes: LF82_3619

388. lipopolysaccharide heptosyltransferase I
   α-Kdo-(2->4)-α-Kdo-(2->6)-lipid IVA (E. coli) + ADP-L-glycero-β-D-manno-heptose => H+ + heptosyl-Kdo2-lipid IVA + ADP  (cytosol)
   Genes: LF82_1847

389. 2'-5' RNA ligase
   a 5'-half-tRNA molecule with a 2',3'-cyclic phosphate end + a 3'-half-tRNA molecule with a 5'-OH end <=> a ligated tRNA with a 2'-5' linkage  (cytosol)
   Genes: LF82_1198

390. N-ethylmaleimide reductase
   N-ethylmaleimide + NADPH + H+ => N-ethylsuccinimide + NADP+  (cytosol)
   Genes: LF82_1476

391. putative transposase, YhgA
   an insertion sequence element IS30 <=> an insertion sequence IS30 with integrated transposon  (cytosol)
   Genes: LF82_3293

392. DNA-3-methyladenine glycosylase I
   an N3-methyladenine in DNA + H2O => an apurinic site within DNA + 3-methyladenine  (cytosol)
   Genes: LF82_2214

393. lytic murein transglycosylase B
   a peptidoglycan dimer (generic) => a lipid II + GlcNAc-1,6-anhydro-MurNAc-pentapeptide  (cytosol)
   Genes: (LF82_1356) or (LF82_1357) or (LF82_1358) or (LF82_0560)

394. D-alanyl-D-alanine carboxypeptidase/D-alanyl-D-alanine-endopeptidase
   a lipid II + H2O => a N-acetylglucosamine--N-acetylmuramyl-(tetrapeptide) pyrophosphoryl-undecaprenol + D-alanine  (cytosol)
   Genes: (LF82_0431) or (LF82_0432) or (LF82_0430)

395. peptidoglycan synthetase FtsI
   a peptidoglycan + a lipid II => a peptidoglycan + di-trans,octa-cis-undecaprenyl diphosphate  (cytosol)
   Genes: (LF82_0760) or (LF82_1391)

396. phage lysozyme
   a peptidoglycan + H2O => a N-acetylmuramoyl-pentapeptide-diphosphoundecaprenol + N-Acetyl-D-glucosamine  (cytosol)
   Genes: (LF82_397) or (LF82_122) or (LF82_0302) or (LF82_2835) or (LF82_0687)

397. biofilm PGA synthesis N-glycosyltransferase PgaC
   UDP-N-acetyl-α-D-glucosamine + N-Acetyl-D-glucosamine => poly-β-1,6-N-acetyl-D-glucosamine + UDP  (cytosol)
   Genes: LF82_1627

398. biofilm PGA synthesis N-glycosyltransferase PgaC
   poly-β-1,6-N-acetyl-D-glucosamine [cytosol] => poly-β-1,6-N-acetyl-D-glucosamine [extracellular]
   Genes: LF82_1627

399. N-acetylmuramoyl-L-alanine amidase
   a peptidoglycan + H2O => ditrans,octacis-undecaprenyldiphospho-N-acetyl-(N-acetylglucosaminyl)muramate + a peptidoglycan pentapeptide  (cytosol)
   Genes: (LF82_0082) or (LF82_0083) or (LF82_0086) or (LF82_0081) or (LF82_2667)

400. peptidase B
   a PepB aminopeptidase substrate + H2O => a proteinogenic amino acid + a peptide  (cytosol)
   Genes: LF82_1612

401. serine hydroxymethyltransferase
   DL-allothreonine => acetaldehyde + glycine  (cytosol)
   Genes: LF82_0891

402. diguanylate cyclase
   2 GTP => cyclic di-3',5'-guanylate + 2 diphosphate  (cytosol)
   Genes: (LF82_2700) or (LF82_2909) or (LF82_3326) or (LF82_239) or (LF82_2916) or (LF82_3529) or (LF82_2910) or (LF82_0041) or (LF82_2817) or (LF82_3562) or (LF82_3078)

403. heme-regulated cyclic AMP phosphodiesterase
   cyclic di-3',5'-guanylate + H2O => H+ + 5'-phosphoguanylyl(3'→5')guanosine  (cytosol)
   Genes: LF82_0512

404. FMN-dependent NADH-azoreductase
   2 H+ + methyl red + 2 NADH => anthranilate + N,N-dimethyl-1,4-phenylenediamine + 2 NAD+  (cytosol)
   Genes: LF82_0201

405. ribosomal protein L11 methyltransferase
   S-adenosyl-L-methionine + a non-methylated ribosomal protein L11 => a methylated ribosomal protein L11 + S-adenosyl-L-homocysteine  (cytosol)
   Genes: LF82_1723

406. ribosome small subunit-dependent GTPase A
   GTP + H2O => H+ + GDP + phosphate  (cytosol)
   Genes: (LF82_1075) or (LF82_2021)

407. biotin sulfoxide reductase
   d-biotin d-sulfoxide + a reduced thioredoxin => biotin + an oxidized thioredoxin + H2O  (cytosol)
   Genes: LF82_0240

408. phage shock protein E
   a sulfurated + hydrogen cyanide => an unsulfurated + thiocyanate + H+  (cytosol)
   Genes: (LF82_2704) or (LF82_0867) or (LF82_3351) or (LF82_1752)

409. non-canonical purine NTP pyrophosphatase, RdgB/HAM1 family
   ITP + H2O => IMP + diphosphate + H+  (cytosol)
   Genes: LF82_1828

410. ribosomal RNA small subunit methyltransferase C
   S-adenosyl-L-methionine + a guanine966 in 16S rRNA => S-adenosyl-L-homocysteine + an N2-methylguanine966 in 16S rRNA + H+  (cytosol)
   Genes: LF82_2023

411. ribonuclease E
   RNase E mRNA processing substrate + H2O => RNase E processing product mRNA + an mRNA fragment  (cytosol)
   Genes: LF82_1909

412. ribonuclease E
   a 9S rRNA + 2 H2O => a 5S rRNA + 2 an rRNA fragment  (cytosol)
   Genes: LF82_1909

413. ribonuclease G
   RNase G degradation substrate mRNA + H2O => 2 an mRNA fragment  (cytosol)
   Genes: (LF82_1909) or (LF82_1910)

414. exoribonuclease II
   RNase II poly-A substrate mRNA + H2O => RNase II substrate with no poly-A tail + AMP  (cytosol)
   Genes: LF82_1906

415. exoribonuclease II
   mutated tRNA + H2O => a nucleoside 5'-monophosphate  (cytosol)
   Genes: LF82_1906

416. CTP pyrophosphohydrolase
   2-hydroxy-dATP + H2O => 2-hydroxy-dAMP + diphosphate + H+  (cytosol)
   Genes: LF82_1533

417. alkanesulfonate monooxygenase, FMNH(2)-dependent
   1-butanesulfonate + dioxygen + FMNH2 => 1-butanal + sulfite + H2O + FMN + 2 H+  (cytosol)
   Genes: LF82_2191

418. aldehyde ferredoxin oxidoreductase
   1-butanal + 2 an oxidized ferredoxin [iron-sulfur] cluster + H2O => butanoate + 3 H+ + 2 a reduced ferredoxin [iron-sulfur] cluster  (cytosol)
   Genes: LF82_2864

419. putative 6-phospho-beta-glucosidase BglA
   methyl β-D-glucoside 6-phosphate + H2O => β-D-glucose 6-phosphate + methanol  (cytosol)
   Genes: (LF82_0225) or (LF82_0158) or (LF82_0226) or (LF82_0293) or (LF82_253)

420. beta-phosphoglucomutase
   glucose-1,6-bisphosphate + a β-phosphoglucomutase + H+ <=> β-D-glucose 6-phosphate + a phosphorylated β-phosphoglucomutase  (cytosol)
   Genes: LF82_2777

421. beta-phosphoglucomutase
   a phosphorylated β-phosphoglucomutase + β-D-glucopyranose 1-phosphate <=> glucose-1,6-bisphosphate + a β-phosphoglucomutase + H+  (cytosol)
   Genes: LF82_2777

422. ribosomal RNA large subunit methyltransferase J
   S-adenosyl-L-methionine + adenine2030 in 23S rRNA => an N6-methyladenine2030 in 23S rRNA + S-adenosyl-L-homocysteine + H+  (cytosol)
   Genes: LF82_2007

423. UDP-N-acetylmuramate:L-alanyl-gamma-D-glutamyl- meso-diaminopimelate ligase
   UDP-N-acetyl-α-D-muramate + L-alanyl-γ-D-glutamyl-meso-2,6-diaminopimeloyl-D-alanine + ATP => UDP-N-acetylmuramoyl-L-alanyl-γ-D-glutamyl-meso-2,6-diaminopimeloyl-D-alanine + ADP + phosphate + H+  (cytosol)
   Genes: LF82_1383

424. ribonuclease R
   RNase R degradation substrate RNA + H2O => a nucleoside 5'-monophosphate + a diribonucleotide  (cytosol)
   Genes: LF82_1916

425. CTP pyrophosphohydrolase
   ppGpp + 2 H2O => pGp + 2 phosphate + 2 H+  (cytosol)
   Genes: LF82_1533

426. cyclopropane-fatty-acyl-phospholipid synthase
   S-adenosyl-L-methionine + a [phospholipid]-palmitoleate => a [phospholipid]-8-(2-hexylcyclopropyl)octanoate + S-adenosyl-L-homocysteine + H+  (cytosol)
   Genes: LF82_0286

427. dethiobiotin synthase
   (7R,8S)-diaminononanoate + CO2 => (7R,8S)-8-amino-7-(carboxyamino)nonanoate + 2 H+  (cytosol)
   Genes: (LF82_3575) or (LF82_0236)

428. sugar phosphatase SupH
   a sugar phosphate + H2O => a sugar + phosphate  (cytosol)
   Genes: (LF82_2649) or (LF82_3055)

429. copper-exporting ATPase
   Cu2+ [cytosol] + ATP [cytosol] + H2O [cytosol] => Cu2+ [extracellular] + ADP [cytosol] + phosphate [cytosol] + H+ [cytosol]
   Genes: LF82_0341

430. K+-transporting ATPase
   ATP [cytosol] + H2O [cytosol] + K+ [extracellular] => ADP [cytosol] + phosphate [cytosol] + H+ [cytosol] + K+ [cytosol]
   Genes: (LF82_1146) or (LF82_1147) or (LF82_1145)

431. phosphonate ABC transporter, ATP-binding protein
   ATP [cytosol] + an (aminoalkyl)phosphonate [extracellular] + H2O [cytosol] => ADP [cytosol] + an (aminoalkyl)phosphonate [cytosol] + phosphate [cytosol] + H+ [cytosol]
   Genes: LF82_1642

432. magnesium-translocating P-type ATPase
   ATP [cytosol] + Mg2+ [extracellular] + H2O [cytosol] => ADP [cytosol] + Mg2+ [cytosol] + phosphate [cytosol] + H+ [cytosol]
   Genes: LF82_1343

433. vitamin B12 import ATP-binding protein BtuD
   ATP [cytosol] + H2O [cytosol] + cob(I)inamide [extracellular] => cob(I)inamide [cytosol] + ADP [cytosol] + phosphate [cytosol] + H+ [cytosol]
   Genes: LF82_0250

434. ribose ABC transporter
   D-ribose [extracellular] + ATP [cytosol] + H2O [cytosol] => D-ribose [cytosol] + ADP [cytosol] + phosphate [cytosol] + H+ [cytosol]
   Genes: (LF82_0112) or (LF82_1338) or (LF82_0110) or (LF82_0111)

435. D-galactofuranose ABC transporter
   D-galactofuranose [extracellular] + ATP [cytosol] + H2O [cytosol] => D-galactofuranose [cytosol] + ADP [cytosol] + phosphate [cytosol] + H+ [cytosol]
   Genes: (LF82_0112) or (LF82_1338) or (LF82_0110) or (LF82_0111)

436. D-galactose ABC transporter
   D-galactose [extracellular] + ATP [cytosol] + H2O [cytosol] => D-galactose [cytosol] + ADP [cytosol] + phosphate [cytosol] + H+ [cytosol]
   Genes: (LF82_0112) or (LF82_1338) or (LF82_0110) or (LF82_0111)

437. multidrug ABC transporter, permease/ATP-binding protein
   ATP [cytosol] + cefoperazone [cytosol] + H2O [cytosol] => ADP [cytosol] + cefoperazone [extracellular] + phosphate [cytosol] + H+ [cytosol]
   Genes: (LF82_1286) or (LF82_1285)

438. G protein coupled Fe2+ transport
   Fe2+ [extracellular] + GTP [cytosol] + H2O [cytosol] => Fe2+ [cytosol] + GDP [cytosol] + phosphate [cytosol] + H+ [cytosol]
   Genes: LF82_0638

439. bacterioferritin
   4 Fe2+ + 4 H+ + dioxygen => 4 Fe3+ + 2 H2O  (cytosol)
   Genes: (LF82_0224) or (LF82_0755)

440. galactose ABC transporter, ATP-binding protein
   α-D-galactofuranose [extracellular] + ATP [cytosol] + H2O [cytosol] => α-D-galactofuranose [cytosol] + phosphate [cytosol] + ADP [cytosol] + H+ [cytosol]
   Genes: (LF82_0112) or (LF82_1338) or (LF82_0110) or (LF82_0111)

441. galactose ABC transporter, ATP-binding protein
   β-D-galactofuranose [extracellular] + ATP [cytosol] + H2O [cytosol] => β-D-galactofuranose [cytosol] + ADP [cytosol] + phosphate [cytosol] + H+ [cytosol]
   Genes: (LF82_0112) or (LF82_1338) or (LF82_0110) or (LF82_0111)

442. maltose/maltodextrin ABC transporter, ATP-binding protein MalK
   maltotriose [extracellular] + ATP [cytosol] + H2O [cytosol] => ADP [cytosol] + phosphate [cytosol] + maltotriose [cytosol] + H+ [cytosol]
   Genes: LF82_1261

443. maltose/maltodextrin ABC transporter, ATP-binding protein MalK
   maltotetraose [extracellular] + ATP [cytosol] + H2O [cytosol] => ADP [cytosol] + maltotetraose [cytosol] + phosphate [cytosol] + H+ [cytosol]
   Genes: LF82_1261

444. tRNA (guanine-N(7)-)-methyltransferase
   S-adenosyl-L-methionine + a guanine46 in tRNA => an N7-methylguanine46 in tRNA + S-adenosyl-L-homocysteine  (cytosol)
   Genes: LF82_2307

445. tRNA pseudouridine synthase D
   a uridine38-40 in tRNA => a pseudouridine38-40 in tRNA  (cytosol)
   Genes: (LF82_1897) or (LF82_2319) or (LF82_2320) or (LF82_2321) or (LF82_2318)

446. tRNA (uracil-5-)-methyltransferase
   S-adenosyl-L-methionine + a uracil54 in tRNA => a 5-methyluracil54 in tRNA + S-adenosyl-L-homocysteine + H+  (cytosol)
   Genes: LF82_2304

447. UDP-sugar hydrolase/5'-nucleotidase
   a UDP-sugar + H2O => UMP + an α-D-aldose 1-phosphate + 2 H+  (cytosol)
   Genes: LF82_2386

448. GTP:uridine 5'-phosphotransferase
   uridine + GTP => H+ + UMP + GDP  (cytosol)
   Genes: LF82_2356

449. sensor histidine kinase CusS
   ATP + a [protein]-L-histidine => a [protein]-Nπ-phospho-L-histidine + ADP + H+  (cytosol)
   Genes: LF82_0390

450. 2,3-bisphosphoglycerate-dependent phosphoglycerate mutase
   a [protein]-L-histidine + 2,3-diphospho-D-glycerate <=> a [protein]-Nπ-phospho-L-histidine + 2/3-phospho-D-glycerate  (cytosol)
   Genes: (LF82_0917) or (LF82_0916)

451. 2,3-bisphosphoglycerate-dependent phosphoglycerate mutase
   a [protein]-Nπ-phospho-L-histidine + 2/3-phospho-D-glycerate <=> a [protein]-L-histidine + 2,3-diphospho-D-glycerate  (cytosol)
   Genes: (LF82_0917) or (LF82_0916)

452. 2,3-bisphosphoglycerate-dependent phosphoglycerate mutase
   a [protein]-Nπ-phospho-L-histidine + 2-phospho-D-glycerate <=> a [protein]-L-histidine + 2,3-diphospho-D-glycerate  (cytosol)
   Genes: (LF82_0917) or (LF82_0916)

453. sensor histidine kinase CpxA
   a [protein]-L-histidine + ATP => a [protein]-Nτ-phospho-L-histidine + ADP + H+  (cytosol)
   Genes: LF82_0347

454. phosphohistidine phosphatase SixA
   a [protein]-Nτ-phospho-L-histidine + H2O => a [protein]-L-histidine + phosphate  (cytosol)
   Genes: LF82_2133

455. sensor histidine kinase BasS
   a [protein]-L-histidine + ATP => a [protein]-N-phospho-L-histidine + ADP + H+  (cytosol)
   Genes: (LF82_0853) or (LF82_0353) or (LF82_0296) or (LF82_0207) or (LF82_2033) or (LF82_0390) or (LF82_1470) or (LF82_1148) or (LF82_1826) or (LF82_0514) or (LF82_3730) or (LF82_1661) or (LF82_0205) or (LF82_0204)

456. phosphohistidine phosphatase SixA
   a [protein]-N-phospho-L-histidine + H2O => a [protein]-L-histidine + phosphate  (cytosol)
   Genes: LF82_2133

457. phosphohistidine phosphatase SixA
   a [protein]-Nπ-phospho-L-histidine + H2O => a [protein]-L-histidine + phosphate  (cytosol)
   Genes: LF82_2133

458. polyribonucleotide nucleotidyltransferase
   a single-stranded RNA + phosphate <=> a single-stranded RNA + a nucleoside diphosphate  (cytosol)
   Genes: (LF82_0667) or (LF82_1678)

459. ribonuclease PH
   a ribonucleic acid + phosphate <=> a ribonucleic acid + a nucleoside diphosphate  (cytosol)
   Genes: LF82_1921

460. zinc uptake regulation protein
   a nucleoside triphosphate + a ribonucleic acid <=> diphosphate + a ribonucleic acid  (cytosol)
   Genes: (LF82_608) or (LF82_1958) or (LF82_1960) or (LF82_1959) or (LF82_3319) or (LF82_1966) or (LF82_3732)

461. poly(A) polymerase
   ATP + a ribonucleic acid => diphosphate + a ribonucleic acid  (cytosol)
   Genes: LF82_1603

462. exodeoxyribonuclease III
   a [DNA]-3'-hydroxyl + H2O => a [DNA]-3'-hydroxyl + a 2'-deoxyribonucleoside 5'-monophosphate  (cytosol)
   Genes: LF82_2452

463. serine/threonine protein phosphatase 2
   a [protein] (L-serine/L-threonine) phosphate + H2O => a [protein] Ser/Thr + phosphate  (cytosol)
   Genes: (LF82_1702) or (LF82_1701)

464. protein serine/threonine kinase RdoA
   a [protein] Ser/Thr + ATP => ADP + a [protein] (L-serine/L-threonine) phosphate + H+  (cytosol)
   Genes: LF82_1832

465. alpha-amylase, periplasmic
   H2O + starch => maltose + glucose  (cytosol)
   Genes: (LF82_1265) or (LF82_0091)

466. 2-acyl-glycerophospho-ethanolamine acyltransferase/acyl-acyl-carrier protein synthetase
   an acyl-[acyl-carrier protein] + a 2-acyl-1-lyso-phosphatidylethanolamine <=> a soluble [acyl-carrier protein] + an L-1-phosphatidylethanolamine  (cytosol)
   Genes: LF82_0005

467. 2-acyl-glycerophospho-ethanolamine acyltransferase/acyl-acyl-carrier protein synthetase
   tetradecanoate + a soluble [acyl-carrier protein] + ATP => AMP + diphosphate + a myristoyl-[acp]  (cytosol)
   Genes: LF82_0005

468. 2-acyl-glycerophospho-ethanolamine acyltransferase/acyl-acyl-carrier protein synthetase
   palmitate + a soluble [acyl-carrier protein] + ATP => a palmitoyl-[acp] + AMP + diphosphate  (cytosol)
   Genes: LF82_0005

469. Long-chain-fatty-acid--acyl-carrier protein ligase
   ATP + a soluble [acyl-carrier protein] + a 2,3,4-saturated fatty acid => a 2,3,4-saturated fatty acyl-[acp] + AMP + diphosphate  (cytosol)
   Genes: LF82_0005

470. apolipoprotein N-acyltransferase
   an (S-diacyl-sn-glyceryl)-L-cysteinyl-[apolipoprotein] + an L-1-phosphatidylethanolamine => an N-acyl-(S-diacyl-sn-glyceryl)-L-cysteinyl-[lipoprotein] + a 2-acyl-1-lyso-phosphatidylethanolamine + H+  (cytosol)
   Genes: LF82_1210

471. alpha-amylase, periplasmic
   a (1→4)-α-D-glucan + H2O => a (1→4)-α-D-glucan  (cytosol)
   Genes: (LF82_1265) or (LF82_0091)

472. maltodextrin glucosidase
   a (1→4)-α-D-glucan + H2O => a (1→4)-α-D-glucan + D-glucopyranose  (cytosol)
   Genes: LF82_1269

473. 1,4-alpha-glucan branching enzyme
   a (1→4)-α-D-glucan => starch  (cytosol)
   Genes: LF82_0837

474. alpha-amylase, periplasmic
   starch + H2O => a large-branched glucan  (cytosol)
   Genes: (LF82_1265) or (LF82_0091)

475. alpha-amylase, periplasmic
   a (1→4)-α-D-glucan + H2O => a (1→4)-α-D-glucan + maltohexaose  (cytosol)
   Genes: (LF82_1265) or (LF82_0091)

476. chemotaxis protein methyltransferase CheR
   S-adenosyl-L-methionine + a [protein]-α-L-glutamate => S-adenosyl-L-homocysteine + a [protein]-L-glutamate-O5-methyl-ester  (cytosol)
   Genes: LF82_0298

477. chemotaxis response regulator protein-glutamate methylesterase CheB
   a [protein]-L-glutamate-O5-methyl-ester + H2O => a [protein]-α-L-glutamate + methanol + H+  (cytosol)
   Genes: LF82_0297

478. dephosphorylation of isocitrate dehydrogenase enzyme
   a phosphorylated isocitrate dehydrogenase + H2O => an isocitrate dehydrogenase + phosphate  (cytosol)
   Genes: LF82_0016

479. isocitrate dehydrogenase kinase/phosphatase
   an isocitrate dehydrogenase + ATP <=> a phosphorylated isocitrate dehydrogenase + ADP  (cytosol)
   Genes: LF82_0016

480. hydroxylamine reductase
   H+ + a reduced unknown two electron carrier + hydroxylamine => ammonium + H2O + an oxidized unknown electron carrier  (cytosol)
   Genes: LF82_0966

481. D-amino acid dehydrogenase, small subunit
   D-arginine + H2O + an oxidized unknown electron carrier => 5-guanidino-2-oxopentanoate + ammonium + a reduced unknown two electron carrier  (cytosol)
   Genes: LF82_0433

482. tRNA-i(6)A37 thiotransferase enzyme MiaB
   S-adenosyl-L-methionine + N6-(3-methylbut-2-en-1-yl)-adenosine37 in tRNA + a sulfurated + a reduced unknown two electron carrier => N6-(3-methylbut-2-en-1-yl)-2-thioadenosine37 in tRNA + an unsulfurated + 5'-deoxyadenosine + L-methionine + an oxidized unknown electron carrier + H+  (cytosol)
   Genes: (LF82_1345) or (LF82_2100)

483. tRNA-i(6)A37 thiotransferase enzyme MiaB
   S-adenosyl-L-methionine + N6-(3-methylbut-2-en-1-yl)-2-thioadenosine37 in tRNA => N6-(3-methylbut-2-en-1-yl)-2-(methylsulfanyl)adenosine37 in tRNA + S-adenosyl-L-homocysteine + H+  (cytosol)
   Genes: (LF82_1345) or (LF82_2100)

484. tRNA-i(6)A37 thiotransferase enzyme MiaB
   2 S-adenosyl-L-methionine + N6-(3-methylbut-2-en-1-yl)-adenosine37 in tRNA + a sulfurated + a reduced unknown two electron carrier => N6-(3-methylbut-2-en-1-yl)-2-(methylsulfanyl)adenosine37 in tRNA + S-adenosyl-L-homocysteine + an unsulfurated + 5'-deoxyadenosine + L-methionine + an oxidized unknown electron carrier + 2 H+  (cytosol)
   Genes: (LF82_1345) or (LF82_2100)

485. cysteine desulfurase
   L-selenocysteine + a reduced unknown two electron carrier => L-alanine + selenide + an oxidized unknown electron carrier + 2 H+  (cytosol)
   Genes: LF82_2205

486. deoxycytidine triphosphate deaminase
   H+ + CTP + H2O => UTP + ammonium  (cytosol)
   Genes: LF82_0443

487. CTP synthase
   ATP + UTP + ammonium => 2 H+ + ADP + phosphate + CTP  (cytosol)
   Genes: LF82_1796

488. phosphatidate cytidylyltransferase
   CTP + a 1-acyl-2-arachidonoyl-sn-glycerol 3-phosphate + H+ => a CDP-1-acyl-2-arachidonoyl-glycerol + diphosphate  (cytosol)
   Genes: (LF82_0284) or (LF82_3553)

489. anaerobic ribonucleoside-triphosphate reductase
   CTP + a reduced thioredoxin => dCTP + an oxidized thioredoxin + H2O  (cytosol)
   Genes: LF82_1513

490. phosphatidate cytidylyltransferase
   CTP + a 2,3,4-saturated 1,2-diacyl-sn-glycerol 3-phosphate + H+ => diphosphate + a CDP-2,3,4-saturated-diacylglycerol  (cytosol)
   Genes: (LF82_0284) or (LF82_3553)

491. multifunctional CCA protein
   a tRNA precursor + 2 CTP + ATP => a tRNA containing a 3' CCA end + 3 diphosphate  (cytosol)
   Genes: LF82_0272

492. anaerobic ribonucleoside-triphosphate reductase
   UTP + a reduced thioredoxin => dUTP + an oxidized thioredoxin + H2O  (cytosol)
   Genes: LF82_1513

493. protein-P-II uridylyltransferase
   PIIPROTEIN-CPLX + UTP => CPLX0-8568 + diphosphate  (cytosol)
   Genes: LF82_0848

494. protein-P-II uridylyltransferase
   PROTEIN-PII2 + UTP => diphosphate + URIDYLYL-PII2  (cytosol)
   Genes: LF82_0848

495. protein-P-II uridylyltransferase
   a PII protein + UTP <=> a uridylylated PII protein + diphosphate  (cytosol)
   Genes: LF82_0848

496. phosphoglucosamine mutase
   a phosphorylated phosphoglucosamine mutase + D-glucosamine 6-phosphate <=> glucosamine 1,6-diphosphate + a phosphoglucosamine mutase  (cytosol)
   Genes: LF82_0843

497. phosphoglucosamine mutase
   glucosamine 1,6-diphosphate + a phosphoglucosamine mutase <=> α-D-glucosamine 1-phosphate + a phosphorylated phosphoglucosamine mutase  (cytosol)
   Genes: LF82_0843

498. lytic murein transglycosylase B
   a mature peptidoglycan(n) (meso-DAP containing) => a mature peptidoglycan(n) (meso-DAP containing) + GlcNAc-1,6-anhMurNAc-L-Ala-γ-D-Glu-DAP-D-Ala  (cytosol)
   Genes: (LF82_1358) or (LF82_1356) or (LF82_1355) or (LF82_1357) or (LF82_0560)

499. RNA 3'-terminal phosphate cyclase
   an [RNA]-3'-ribonucleoside-3'-(5'-diphosphoadenosine) => an [RNA]-3'-ribonucleoside-2',3'-cyclophosphate + AMP + H+  (cytosol)
   Genes: LF82_2041

500. RNA 3'-terminal phosphate cyclase
   ATP + an [RNA 3'-phosphate cyclase]-L-histidine => an [RNA 3'-phosphate cyclase]-Nτ-(5'-adenylyl)-L-histidine + diphosphate  (cytosol)
   Genes: LF82_2041

501. RNA 3'-terminal phosphate cyclase
   an [RNA 3'-phosphate cyclase]-Nτ-(5'-adenylyl)-L-histidine + an [RNA]-3'-ribonucleoside-3'-phosphate + H+ => an [RNA]-3'-ribonucleoside-3'-(5'-diphosphoadenosine) + an [RNA 3'-phosphate cyclase]-L-histidine  (cytosol)
   Genes: LF82_2041

502. beta-N-acetylhexosaminidase
   chitin + H2O => chitin + N-Acetyl-D-glucosamine  (cytosol)
   Genes: LF82_1445

503. 3-mercaptopyruvate sulfurtransferase
   2-oxo-3-sulfanylpropanoate + a [3-mercaptopyruvate sulfurtransferase]-L-cysteine => a [3-mercaptopyruvate sulfurtransferase]-S-sulfanyl-L-cysteine + pyruvate  (cytosol)
   Genes: LF82_2180

504. 3-mercaptopyruvate sulfurtransferase
   a [3-mercaptopyruvate sulfurtransferase]-S-sulfanyl-L-cysteine + a reduced thioredoxin => a [3-mercaptopyruvate sulfurtransferase]-L-cysteine + hydrogen sulfide + an oxidized thioredoxin  (cytosol)
   Genes: LF82_2180

505. nitric oxide reductase FlRd-NAD(+) reductase
   NADH + 2 an oxidized flavorubredoxin => NAD+ + 2 a reduced flavorubredoxin + H+  (cytosol)
   Genes: LF82_1509

506. anaerobic nitric oxide reductase flavorubredoxin
   2 a reduced flavorubredoxin + 2 nitric oxide + 2 H+ => 2 an oxidized flavorubredoxin + nitrous oxide + H2O  (cytosol)
   Genes: LF82_1508